Glutathione metabolism in Lacticaseibacillus rhamnosus
Subsystem of Lactobacillus rhamnosus strain Lrh13 (Tjmoutinho/Lactobacillus), a genome-scale metabolic model of Lacticaseibacillus rhamnosus. It holds 5 reactions and 6 genes.
The model file names no subsystems; reactions are grouped by the subsystem or pathway that their identifiers have in BiGG, VMH, KEGG or MetaCyc, so a group may be only a fragment of its pathway.

reaction | equation | compartment | EC | gene rule | PMID
rxn00650_c: L-cysteinylglycine dipeptidase | H2O + Cys-Gly ⇌ Glycine + L-Cysteine | cytosol | 3.4.11.1, 3.4.11.2, 3.4.11.23 | 47715_._168_._peg_._2355 or (47715_._168_._peg_._1827 or 47715_._168_._peg_._671) | -
rxn00646_c: L-Glutamate:L-cysteine gamma-ligase (ADP-forming) | ATP + L-Glutamate + L-Cysteine → ADP + Phosphate + H+ + gamma-Glutamylcysteine | cytosol | 6.3.2.2 | 47715_._168_._peg_._543 | -
rxn00350_c: glutathione gamma-glutamylaminopeptidase | L-Glutamate + Cys-Gly → H2O + GSH | cytosol | 2.3.2.2, 3.4.19.13 | - | -
rxn00205_c: Glutathione:hydrogen-peroxide oxidoreductase | H2O2 + 2 GSH → 2 H2O + Oxidized glutathione | cytosol | 1.11.1.9 | 47715_._168_._peg_._16 or 47715_._168_._peg_._16 | -
rxn06060_c: Thiosulfate:thiol sulfurtransferase | 2 GSH + H2S2O3 ⇌ H+ + Sulfite + Oxidized glutathione + H2S | cytosol | 2.8.1.3 | 47715_._168_._peg_._1382 | -